A KEGG organism pathway
Organism: Legionella sp. PC997 (Prokaryotes > Bacteria > other Gammaproteobacteria > Legionella)
Derived from the reference map by orthology, which does not show that the pathway is active here.
Only part of this genome's gene assignments is listed here.

Reaction sequence 1 (genes listed for only part of it):
1) Palmitoyl-CoA <=> trans-Hexadec-2-enoyl-CoA. Palmitoyl-CoA + FAD <=> trans-Hexadec-2-enoyl-CoA + FADH2 (R01279, EC 1.3.99.-). Catalysed by acyl-CoA dehydrogenase: fadE (HBNCFIEN_01480).
2) trans-Hexadec-2-enoyl-CoA <=> (S)-3-Hydroxyhexadecanoyl-CoA. Reaction R04738.
3) (S)-3-Hydroxyhexadecanoyl-CoA <=> 3-Oxopalmitoyl-CoA. Reaction R04737.
4) 3-Oxopalmitoyl-CoA <=> Tetradecanoyl-CoA + Acetyl-CoA. Tetradecanoyl-CoA + Acetyl-CoA <=> CoA + 3-Oxopalmitoyl-CoA (R03991, EC 2.3.1.16). Catalysed by acetyl-CoA acyltransferase: HBNCFIEN_01425.
5) Tetradecanoyl-CoA <=> trans-Tetradec-2-enoyl-CoA. Tetradecanoyl-CoA + FAD <=> trans-Tetradec-2-enoyl-CoA + FADH2 (R03990, EC 1.3.99.-). Catalysed by acyl-CoA dehydrogenase: fadE.
6) trans-Tetradec-2-enoyl-CoA <=> (S)-3-Hydroxytetradecanoyl-CoA. Reaction R04740.
7) (S)-3-Hydroxytetradecanoyl-CoA <=> 3-Oxotetradecanoyl-CoA. Reaction R04739.
8) 3-Oxotetradecanoyl-CoA <=> Lauroyl-CoA + Acetyl-CoA. Lauroyl-CoA + Acetyl-CoA <=> CoA + 3-Oxotetradecanoyl-CoA (R03858, EC 2.3.1.16). Catalysed by acetyl-CoA acyltransferase: HBNCFIEN_01425.
9) Lauroyl-CoA <=> 2-trans-Dodecenoyl-CoA. Lauroyl-CoA + FAD <=> 2-trans-Dodecenoyl-CoA + FADH2 (R03857, EC 1.3.99.-). Catalysed by acyl-CoA dehydrogenase: fadE.
10) 2-trans-Dodecenoyl-CoA <=> (S)-3-Hydroxydodecanoyl-CoA. Reaction R04170.
11) (S)-3-Hydroxydodecanoyl-CoA <=> 3-Oxododecanoyl-CoA. Reaction R04741.
12) 3-Oxododecanoyl-CoA <=> Decanoyl-CoA + Acetyl-CoA. Decanoyl-CoA + Acetyl-CoA <=> CoA + 3-Oxododecanoyl-CoA (R04742, EC 2.3.1.16). Catalysed by acetyl-CoA acyltransferase: HBNCFIEN_01425.
13) Decanoyl-CoA <=> trans-Dec-2-enoyl-CoA. Decanoyl-CoA + FAD <=> trans-Dec-2-enoyl-CoA + FADH2 (R04754, EC 1.3.99.-). Catalysed by acyl-CoA dehydrogenase: fadE.
14) trans-Dec-2-enoyl-CoA <=> (S)-Hydroxydecanoyl-CoA. Reaction R04744.
15) (S)-Hydroxydecanoyl-CoA <=> 3-Oxodecanoyl-CoA. Reaction R04743.
16) 3-Oxodecanoyl-CoA <=> Octanoyl-CoA + Acetyl-CoA. Octanoyl-CoA + Acetyl-CoA <=> CoA + 3-Oxodecanoyl-CoA (R03778, EC 2.3.1.16). Catalysed by acetyl-CoA acyltransferase: HBNCFIEN_01425.
17) Octanoyl-CoA <=> trans-Oct-2-enoyl-CoA. Octanoyl-CoA + FAD <=> trans-Oct-2-enoyl-CoA + FADH2 (R03777, EC 1.3.99.-). Catalysed by acyl-CoA dehydrogenase: fadE.
18) trans-Oct-2-enoyl-CoA <=> (S)-3-Hydroxyoctanoyl-CoA. Reaction R04746.
19) (S)-3-Hydroxyoctanoyl-CoA <=> 3-Oxooctanoyl-CoA. Reaction R04745.
20) 3-Oxooctanoyl-CoA <=> Hexanoyl-CoA + Acetyl-CoA. Hexanoyl-CoA + Acetyl-CoA <=> CoA + 3-Oxooctanoyl-CoA (R04747, EC 2.3.1.16). Catalysed by acetyl-CoA acyltransferase: HBNCFIEN_01425.
21) Hexanoyl-CoA <=> trans-Hex-2-enoyl-CoA. Hexanoyl-CoA + FAD <=> trans-Hex-2-enoyl-CoA + FADH2 (R04751, EC 1.3.99.-). Catalysed by acyl-CoA dehydrogenase: fadE.
22) trans-Hex-2-enoyl-CoA <=> (S)-Hydroxyhexanoyl-CoA. Reaction R04749.
23) (S)-Hydroxyhexanoyl-CoA <=> 3-Oxohexanoyl-CoA. Reaction R04748.
24) 3-Oxohexanoyl-CoA <=> Butanoyl-CoA + Acetyl-CoA. Acetyl-CoA + Butanoyl-CoA <=> CoA + 3-Oxohexanoyl-CoA (R01177, EC 2.3.1.16). Catalysed by acetyl-CoA acyltransferase: HBNCFIEN_01425.
25) Butanoyl-CoA <=> Crotonoyl-CoA. Butanoyl-CoA + FAD <=> FADH2 + Crotonoyl-CoA (R01175, EC 1.3.99.-). Catalysed by acyl-CoA dehydrogenase: fadE.
26) Crotonoyl-CoA <=> (S)-3-Hydroxybutanoyl-CoA. Reaction R03026.
27) (S)-3-Hydroxybutanoyl-CoA <=> Acetoacetyl-CoA. Reaction R01975.
28) Acetoacetyl-CoA <=> Acetyl-CoA. 2 Acetyl-CoA <=> CoA + Acetoacetyl-CoA (R00238, EC 2.3.1.16). Catalysed by acetyl-CoA acyltransferase: HBNCFIEN_01425.

Further reactions:
* Acetyl-[acyl-carrier protein] + Malonyl-[acyl-carrier protein] <=> Acetoacetyl-[acp]. Acetyl-[acyl-carrier protein] + Malonyl-[acyl-carrier protein] <=> Acetoacetyl-[acp] + CO2 + Acyl-carrier protein (R04355, EC 2.3.1.179). Catalysed by 3-oxoacyl-[acyl-carrier-protein] synthase II: HBNCFIEN_01847.
* Butyryl-[acp] + Malonyl-[acyl-carrier protein] <=> 3-Oxohexanoyl-[acp]. Butyryl-[acp] + Malonyl-[acyl-carrier protein] <=> 3-Oxohexanoyl-[acp] + CO2 + Acyl-carrier protein (R04952, EC 2.3.1.179). Catalysed by 3-oxoacyl-[acyl-carrier-protein] synthase II: HBNCFIEN_01847.
* Hexanoyl-[acp] + Malonyl-[acyl-carrier protein] <=> 3-Oxooctanoyl-[acp]. Hexanoyl-[acp] + Malonyl-[acyl-carrier protein] <=> 3-Oxooctanoyl-[acp] + CO2 + Acyl-carrier protein (R04957, EC 2.3.1.179). Catalysed by 3-oxoacyl-[acyl-carrier-protein] synthase II: HBNCFIEN_01847.
* Octanoyl-[acp] + Malonyl-[acyl-carrier protein] <=> 3-Oxodecanoyl-[acp]. Octanoyl-[acp] + Malonyl-[acyl-carrier protein] <=> 3-Oxodecanoyl-[acp] + CO2 + Acyl-carrier protein (R04960, EC 2.3.1.179). Catalysed by 3-oxoacyl-[acyl-carrier-protein] synthase II: HBNCFIEN_01847.
* Decanoyl-[acp] + Malonyl-[acyl-carrier protein] <=> 3-Oxododecanoyl-[acp]. Decanoyl-[acp] + Malonyl-[acyl-carrier protein] <=> 3-Oxododecanoyl-[acp] + CO2 + Acyl-carrier protein (R04963, EC 2.3.1.179). Catalysed by 3-oxoacyl-[acyl-carrier-protein] synthase II: HBNCFIEN_01847.
* Dodecanoyl-[acyl-carrier protein] + Malonyl-[acyl-carrier protein] <=> 3-Oxotetradecanoyl-[acp]. Dodecanoyl-[acyl-carrier protein] + Malonyl-[acyl-carrier protein] <=> 3-Oxotetradecanoyl-[acp] + CO2 + Acyl-carrier protein (R04726, EC 2.3.1.179). Catalysed by 3-oxoacyl-[acyl-carrier-protein] synthase II: HBNCFIEN_01847.
* Tetradecanoyl-[acp] + Malonyl-[acyl-carrier protein] <=> 3-Oxohexadecanoyl-[acp]. Tetradecanoyl-[acp] + Malonyl-[acyl-carrier protein] <=> 3-Oxohexadecanoyl-[acp] + CO2 + Acyl-carrier protein (R04968, EC 2.3.1.179). Catalysed by 3-oxoacyl-[acyl-carrier-protein] synthase II: HBNCFIEN_01847.
* Succinate <=> Fumarate. Quinone + Succinate <=> Hydroquinone + Fumarate (R02164, EC 1.3.5.1). Catalysed by succinate dehydrogenase iron-sulfur subunit: sdhB (HBNCFIEN_00348).
* 3-Oxo-OPC8-CoA <=> OPC6-CoA. OPC6-CoA + Acetyl-CoA <=> CoA + 3-Oxo-OPC8-CoA (R07891, EC 2.3.1.16). Catalysed by acetyl-CoA acyltransferase: HBNCFIEN_01425.
* 3-Oxo-OPC6-CoA <=> OPC4-CoA. OPC4-CoA + Acetyl-CoA <=> CoA + 3-Oxo-OPC6-CoA (R07895, EC 2.3.1.16). Catalysed by acetyl-CoA acyltransferase: HBNCFIEN_01425.
* 3-Oxo-OPC4-CoA <=> (+)-7-Isojasmonic acid CoA. (+)-7-Isojasmonic acid CoA + Acetyl-CoA <=> CoA + 3-Oxo-OPC4-CoA (R07899, EC 2.3.1.16). Catalysed by acetyl-CoA acyltransferase: HBNCFIEN_01425.
* D-Glyceraldehyde 3-phosphate + Glycerone phosphate <=> D-Fructose 1,6-bisphosphate. D-Fructose 1,6-bisphosphate <=> Glycerone phosphate + D-Glyceraldehyde 3-phosphate (R01068, EC 4.1.2.13). Catalysed by fructose-bisphosphate aldolase, class I: HBNCFIEN_02602.
* D-Erythrose 4-phosphate + Glycerone phosphate <=> Sedoheptulose 1,7-bisphosphate. Sedoheptulose 1,7-bisphosphate <=> Glycerone phosphate + D-Erythrose 4-phosphate (R01829, EC 4.1.2.13). Catalysed by fructose-bisphosphate aldolase, class I: HBNCFIEN_02602.
* 2-(Formamido)-N1-(5'-phosphoribosyl)acetamidine <=> Aminoimidazole ribotide. ATP + 2-(Formamido)-N1-(5'-phosphoribosyl)acetamidine <=> ADP + Orthophosphate + Aminoimidazole ribotide (R04208, EC 6.3.3.1). Catalysed by phosphoribosylformylglycinamidine cyclo-ligase: HBNCFIEN_03156.
* Glutaryl-CoA <=> Crotonoyl-CoA. Glutaryl-CoA + Electron-transferring flavoprotein <=> Crotonoyl-CoA + Reduced electron-transferring flavoprotein + CO2 (R02488, EC 1.3.8.6). Catalysed by glutaryl-CoA dehydrogenase: HBNCFIEN_00734.
* UDP-2,3-bis(3-hydroxytetradecanoyl)glucosamine + Lipid X <=> Lipid A disaccharide. UDP-2,3-bis(3-hydroxytetradecanoyl)glucosamine + Lipid X <=> UDP + Lipid A disaccharide (R04606, EC 2.4.1.182). Catalysed by lipid-A-disaccharide synthase: HBNCFIEN_01871.
* Lipid A disaccharide <=> 2,3,2'3'-Tetrakis(3-hydroxytetradecanoyl)-D-glucosaminyl-1,6-beta-D-glucosamine 1,4'-bisphosphate. ATP + Lipid A disaccharide <=> ADP + 2,3,2'3'-Tetrakis(3-hydroxytetradecanoyl)-D-glucosaminyl-1,6-beta-D-glucosamine 1,4'-bisphosphate (R04657, EC 2.7.1.130). Catalysed by tetraacyldisaccharide 4'-kinase: HBNCFIEN_01294.
* Malonyl-[acp] methyl ester <=> 3-Ketoglutaryl-[acp] methyl ester. Malonyl-[acp] methyl ester + Malonyl-[acyl-carrier protein] <=> 3-Ketoglutaryl-[acp] methyl ester + CO2 + Acyl-carrier protein (R10115, EC 2.3.1.179). Catalysed by 3-oxoacyl-[acyl-carrier-protein] synthase II: HBNCFIEN_01847.
* Glutaryl-[acp] methyl ester <=> 3-Ketopimeloyl-[acp] methyl ester. Glutaryl-[acp] methyl ester + Malonyl-[acyl-carrier protein] <=> 3-Ketopimeloyl-[acp] methyl ester + CO2 + Acyl-carrier protein (R10119, EC 2.3.1.179). Catalysed by 3-oxoacyl-[acyl-carrier-protein] synthase II: HBNCFIEN_01847.
* (2S,4S)-4-Hydroxy-2,3,4,5-tetrahydrodipicolinate <=> 2,3,4,5-Tetrahydrodipicolinate. 2,3,4,5-Tetrahydrodipicolinate + NAD+ + H2O <=> (2S,4S)-4-Hydroxy-2,3,4,5-tetrahydrodipicolinate + NADH + H+ (R04198, EC 1.17.1.8). Catalysed by 4-hydroxy-tetrahydrodipicolinate reductase: HBNCFIEN_03143.
* (2S,4S)-4-Hydroxy-2,3,4,5-tetrahydrodipicolinate <=> 2,3,4,5-Tetrahydrodipicolinate. 2,3,4,5-Tetrahydrodipicolinate + NADP+ + H2O <=> (2S,4S)-4-Hydroxy-2,3,4,5-tetrahydrodipicolinate + NADPH + H+ (R04199, EC 1.17.1.8). Catalysed by 4-hydroxy-tetrahydrodipicolinate reductase: HBNCFIEN_03143.
* 3-Oxoadipyl-CoA <=> Succinyl-CoA. Succinyl-CoA + Acetyl-CoA <=> CoA + 3-Oxoadipyl-CoA (R00829, EC 2.3.1.16). Catalysed by acetyl-CoA acyltransferase: HBNCFIEN_01425.
* [Dihydrolipoyllysine-residue (2-methylpropanoyl)transferase] S-(3-methylbutanoyl)dihydrolipoyllysine <=> 3-Methylbutanoyl-CoA + Enzyme N6-(dihydrolipoyl)lysine. 3-Methylbutanoyl-CoA + Enzyme N6-(dihydrolipoyl)lysine <=> CoA + [Dihydrolipoyllysine-residue (2-methylpropanoyl)transferase] S-(3-methylbutanoyl)dihydrolipoyllysine (R04097, EC 2.3.1.168). Catalysed by 2-oxoisovalerate dehydrogenase E2 component (dihydrolipoyl transacylase): HBNCFIEN_01591.
* Oxaloacetate <=> L-Aspartate. L-Aspartate + 2-Oxoglutarate <=> Oxaloacetate + L-Glutamate (R00355, EC 2.6.1.1). Catalysed by aspartate aminotransferase: HBNCFIEN_03233.
* N-Acetyl-L-citrulline <=> L-Citrulline. N-Acetyl-L-citrulline + H2O <=> Acetate + L-Citrulline (R09107, EC 3.5.1.16). Catalysed by acetylornithine deacetylase: HBNCFIEN_02266.
* Anthraniloyl-CoA <=> 2-Methylquinolin-4-ol. Anthraniloyl-CoA + 2 Malonyl-CoA <=> 2-Methylquinolin-4-ol + 3 CO2 + 3 CoA (R12049, EC 2.3.1.-). Catalysed by acyl carrier protein: HBNCFIEN_02511.
* Pyridoxal phosphate <=> 4-Amino-2-methyl-5-(phosphooxymethyl)pyrimidine. Pyridoxal phosphate + L-Histidine <=> 4-Amino-2-methyl-5-(phosphooxymethyl)pyrimidine (R10686). Catalysed by pyrimidine precursor biosynthesis enzyme: HBNCFIEN_01052.
* dTMP <=> dTDP. ATP + dTMP <=> ADP + dTDP (R02094, EC 2.7.4.9). Catalysed by dTMP kinase: HBNCFIEN_01845.
* N-Acetylornithine <=> L-Ornithine. N-Acetylornithine + H2O <=> Acetate + L-Ornithine (R00669, EC 3.5.1.16). Catalysed by acetylornithine deacetylase: HBNCFIEN_02266.
* L-Tyrosine <=> 3-(4-Hydroxyphenyl)pyruvate. L-Tyrosine + 2-Oxoglutarate <=> 3-(4-Hydroxyphenyl)pyruvate + L-Glutamate (R00734, EC 2.6.1.1). Catalysed by aspartate aminotransferase: HBNCFIEN_03233.
* L-Glutamate + L-Cysteine <=> gamma-L-Glutamyl-L-cysteine. ATP + L-Glutamate + L-Cysteine <=> ADP + Orthophosphate + gamma-L-Glutamyl-L-cysteine (R00894, EC 6.3.2.2). Catalysed by glutamate---cysteine ligase: HBNCFIEN_01267.
* UTP <=> CTP. ATP + UTP + Ammonia <=> ADP + Orthophosphate + CTP (R00571, EC 6.3.4.2). Catalysed by CTP synthase: pyrG (HBNCFIEN_01257).
* UTP <=> CTP. ATP + UTP + L-Glutamine + H2O <=> ADP + Orthophosphate + CTP + L-Glutamate (R00573, EC 6.3.4.2). Catalysed by CTP synthase: pyrG.
* 1D-myo-Inositol 3-phosphate <=> myo-Inositol. 1D-myo-Inositol 3-phosphate + H2O <=> myo-Inositol + Orthophosphate (R01187, EC 3.1.3.25). Catalysed by myo-inositol-1(or 4)-monophosphatase: HBNCFIEN_01454.
* (S)-Malate <=> Pyruvate + CO2. (S)-Malate + NADP+ <=> Pyruvate + CO2 + NADPH + H+ (R00216, EC 1.1.1.40). Catalysed by malate dehydrogenase (oxaloacetate-decarboxylating)(NADP+): HBNCFIEN_02457.
* Phenylpyruvate <=> L-Phenylalanine. L-Phenylalanine + 2-Oxoglutarate <=> Phenylpyruvate + L-Glutamate (R00694, EC 2.6.1.1). Catalysed by aspartate aminotransferase: HBNCFIEN_03233.
* Ubiquinone + NADH + H+ => Ubiquinol + NAD+. Ubiquinone + NADH + H+ + 4 H+ <=> Ubiquinol + NAD+ + 4 H+ (R11945, EC 7.1.1.2). Catalysed by NADH-quinone oxidoreductase subunit D: HBNCFIEN_00232; NADH-quinone oxidoreductase subunit M: HBNCFIEN_00241.
* Malonyl-[acyl-carrier protein] + Hexadecanoyl-[acp] <=> 3-Oxostearoyl-[acp]. Hexadecanoyl-[acp] + Malonyl-[acyl-carrier protein] <=> 3-Oxostearoyl-[acp] + Acyl-carrier protein + CO2 (R07762, EC 2.3.1.179). Catalysed by 3-oxoacyl-[acyl-carrier-protein] synthase II: HBNCFIEN_01847.
* Propanoyl-CoA <=> 2-Methylacetoacetyl-CoA. Propanoyl-CoA + Acetyl-CoA <=> CoA + 2-Methylacetoacetyl-CoA (R00927, EC 2.3.1.16). Catalysed by acetyl-CoA acyltransferase: HBNCFIEN_01425.
* Propanoyl-CoA <=> Enzyme N6-(S-propyldihydrolipoyl)lysine. Propanoyl-CoA + Enzyme N6-(dihydrolipoyl)lysine <=> CoA + Enzyme N6-(S-propyldihydrolipoyl)lysine (R10998, EC 2.3.1.168). Catalysed by 2-oxoisovalerate dehydrogenase E2 component (dihydrolipoyl transacylase): HBNCFIEN_01591.
* (4R)-4-Hydroxy-2-oxoglutarate <=> L-erythro-4-Hydroxyglutamate. L-erythro-4-Hydroxyglutamate + 2-Oxoglutarate <=> (4R)-4-Hydroxy-2-oxoglutarate + L-Glutamate (R05052, EC 2.6.1.1). Catalysed by aspartate aminotransferase: HBNCFIEN_03233.
* L-Cysteate <=> 3-Sulfopyruvate. L-Cysteate + 2-Oxoglutarate <=> 3-Sulfopyruvate + L-Glutamate (R02433, EC 2.6.1.1). Catalysed by aspartate aminotransferase: HBNCFIEN_03233.
* 3-Sulfinylpyruvate <=> 3-Sulfino-L-alanine. 3-Sulfino-L-alanine + 2-Oxoglutarate <=> 3-Sulfinylpyruvate + L-Glutamate (R02619, EC 2.6.1.1). Catalysed by aspartate aminotransferase: HBNCFIEN_03233.
* Mercaptopyruvate <=> L-Cysteine. L-Cysteine + 2-Oxoglutarate <=> Mercaptopyruvate + Glutamate (R00896, EC 2.6.1.1). Catalysed by aspartate aminotransferase: HBNCFIEN_03233.
* 2-Methylpropanoyl-CoA <=> [Dihydrolipoyllysine-residue (2-methylpropanoyl)transferase] S-(2-methylpropanoyl)dihydrolipoyllysine. 2-Methylpropanoyl-CoA + Enzyme N6-(dihydrolipoyl)lysine <=> CoA + [Dihydrolipoyllysine-residue (2-methylpropanoyl)transferase] S-(2-methylpropanoyl)dihydrolipoyllysine (R02662, EC 2.3.1.168). Catalysed by 2-oxoisovalerate dehydrogenase E2 component (dihydrolipoyl transacylase): HBNCFIEN_01591.
* L-Phenylalanine <=> 2-Phenylacetamide. L-Phenylalanine + Oxygen <=> 2-Phenylacetamide + CO2 (R00698, EC 1.11.1.21). Catalysed by catalase-peroxidase: katG1 (HBNCFIEN_00534).
* 4-Coumaryl alcohol <=> p-Hydroxyphenyl lignin (R04007, EC 1.11.1.21). Catalysed by catalase-peroxidase: katG1.
* Coniferyl alcohol <=> Guaiacyl lignin (R02596, EC 1.11.1.21). Catalysed by catalase-peroxidase: katG1.
* Sinapyl alcohol <=> Syringyl lignin (R03919, EC 1.11.1.21). Catalysed by catalase-peroxidase: katG1.
* 3-Methyl-2-oxobutanoic acid <=> L-Valine. L-Valine + H2O + NAD+ <=> 3-Methyl-2-oxobutanoic acid + Ammonia + NADH + H+ (R01434, EC 1.4.1.9). Catalysed by leucine dehydrogenase: HBNCFIEN_00692.
* (S)-3-Methyl-2-oxopentanoic acid <=> L-Isoleucine. L-Isoleucine + NAD+ + H2O <=> (S)-3-Methyl-2-oxopentanoic acid + Ammonia + NADH + H+ (R02196, EC 1.4.1.9). Catalysed by leucine dehydrogenase: HBNCFIEN_00692.
* (S)-2-Methylbutanoyl-CoA <=> [Dihydrolipoyllysine-residue (2-methylpropanoyl)transferase] S-(2-methylbutanoyl)dihydrolipoyllysine. (S)-2-Methylbutanoyl-CoA + Enzyme N6-(dihydrolipoyl)lysine <=> CoA + [Dihydrolipoyllysine-residue (2-methylpropanoyl)transferase] S-(2-methylbutanoyl)dihydrolipoyllysine (R03174, EC 2.3.1.168). Catalysed by 2-oxoisovalerate dehydrogenase E2 component (dihydrolipoyl transacylase): HBNCFIEN_01591.
* D-Fructose 1-phosphate <=> Glycerone phosphate. D-Fructose 1-phosphate <=> Glycerone phosphate + D-Glyceraldehyde (R02568, EC 4.1.2.13). Catalysed by fructose-bisphosphate aldolase, class I: HBNCFIEN_02602.
* dUDP <=> dUMP. ATP + dUMP <=> ADP + dUDP (R02098, EC 2.7.4.9). Catalysed by dTMP kinase: HBNCFIEN_01845.
* Inositol 1-phosphate <=> myo-Inositol. Inositol 1-phosphate + H2O <=> myo-Inositol + Orthophosphate (R01185, EC 3.1.3.25). Catalysed by myo-inositol-1(or 4)-monophosphatase: HBNCFIEN_01454.
* 3-Hydroxyanthranilate <=> Cinnavalininate. 2 3-Hydroxyanthranilate + 4 Oxygen <=> Cinnavalininate + 2 Superoxide + 2 Hydrogen peroxide + 2 H+ (R02670, EC 1.11.1.21). Catalysed by catalase-peroxidase: katG1.
* 4-Methyl-2-oxopentanoate <=> L-Leucine. L-Leucine + H2O + NAD+ <=> 4-Methyl-2-oxopentanoate + Ammonia + NADH + H+ (R01088, EC 1.4.1.9). Catalysed by leucine dehydrogenase: HBNCFIEN_00692.
* 3-Oxopimeloyl-CoA <=> Glutaryl-CoA. 3-Oxopimeloyl-CoA + CoA <=> Glutaryl-CoA + Acetyl-CoA (R05586, EC 2.3.1.16). Catalysed by acetyl-CoA acyltransferase: HBNCFIEN_01425.
* myo-Inositol 4-phosphate <=> myo-Inositol. myo-Inositol 4-phosphate + H2O <=> myo-Inositol + Orthophosphate (R01186, EC 3.1.3.25). Catalysed by myo-inositol-1(or 4)-monophosphatase: HBNCFIEN_01454.
* (S)-2-Aminobutanoate <=> gamma-L-Glutamyl-L-2-aminobutyrate. ATP + L-Glutamate + (S)-2-Aminobutanoate <=> ADP + Orthophosphate + gamma-L-Glutamyl-L-2-aminobutyrate (R10993, EC 6.3.2.2). Catalysed by glutamate---cysteine ligase: HBNCFIEN_01267.
* Acyl-[acyl-carrier protein] + Malonyl-[acyl-carrier protein] <=> 3-Oxoacyl-[acyl-carrier protein] + CO2 + Acyl-carrier protein (R02768, EC 2.3.1.179). Catalysed by 3-oxoacyl-[acyl-carrier-protein] synthase II: HBNCFIEN_01847.

Name of this pathway: Metabolic pathways - Legionella sp. PC997
KEGG pathway legi01100
Class: Pathway map

Modules complete in this genome:
* NADH:quinone oxidoreductase, prokaryotes (M00144)
* Succinate dehydrogenase, prokaryotes (M00149)
* beta-Oxidation (M00087)
